Generated by homology with MetaCyc database (JunGeng/Microbiota-D3): anhydromuropeptides recycling I
Organism: an organism or community that the file does not name
6 reactions and 6 genes.

1. N-acetylglucosamine-6-phosphate deacetylase, EC 3.5.1.25
   N-Acetyl-D-glucosamine 6-phosphate + H2O => acetate + D-Glucosamine phosphate  (system)
   Genes: WP_011375281.1
   Rhea 22937; KEGG R02059

2. phosphoglucosamine mutase, EC 5.4.2.10
   D-Glucosamine phosphate <=> alpha-D-glucosamine 1-phosphate  (system)
   Genes: WP_016265419.1
   Rhea 23427; KEGG R02060

3. glucosamine-1-phosphate N-acetyltransferase;glucosamine-1-phosphate acetyltransferase, EC 2.3.1.157
   acetyl-CoA + alpha-D-glucosamine 1-phosphate => CoA + N-acetyl-alpha-D-glucosamine 1-phosphate + H+  (system)
   Genes: WP_011375340.1
   Rhea 13726; KEGG R05332

4. UDP-N-acetylglucosamine pyrophosphorylase;N-acetylglucosamine-1-phosphate uridylyltransferase;N-acetylglucosamine-1-phosphate uridyltransferase;UDP-N-acetylglucosamine diphosphorylase, EC 2.7.7.23
   N-acetyl-alpha-D-glucosamine 1-phosphate + H+ + UTP => diphosphate + UDP-N-acetyl-alpha-D-glucosamine  (system)
   Genes: WP_011375340.1
   Rhea 13510; KEGG R00416

5. UDP-N-acetylglucosamine 1-carboxyvinyltransferase;UDP-N-acetylglucosamine enolpyruvyl transferase, EC 2.5.1.7
   phosphoenolpyruvate + UDP-N-acetyl-alpha-D-glucosamine => phosphate + UDP-N-acetyl-alpha-D-glucosamine-enolpyruvate  (system)
   Genes: WP_076632297.1 or WP_089535081.1
   Rhea 18682; KEGG R00660

6. UDP-N-acetylenolpyruvylglucosamine reductase;UDP-N-acetylenolpyruvoylglucosamine reductase, EC 1.3.1.98
   NADPH + H+ + UDP-N-acetyl-alpha-D-glucosamine-enolpyruvate => NADP+ + UDP-N-acetyl-alpha-D-muramate  (system)
   Genes: WP_082267776.1
   Rhea 12250; KEGG R03192

Genes: WP_016265419.1, WP_011375340.1, WP_082267776.1, WP_076632297.1, WP_089535081.1, WP_011375281.1